One subsystem of AGORA2 Klebsiella pneumoniae UHKPC23, a genome-scale metabolic model of Klebsiella pneumoniae UHKPC23, version 2.01: 29 reactions and 59 genes.
Reactions are grouped by the subsystem they have in other AGORA2 strains.

1. Aminoacetone:Oxygen Oxidoreductase (Deaminating) (Flavin-Containing), EC 1.4.3.21, 1.4.3.4, 1.4.3.6
   ammonioacetone + H2O + O2 -> Hydrogen peroxide + methylglyoxal + Ammonium  (cytoplasm)
   Genes: HK30_RS24815

2. aspartate kinase, irreversible
   L-aspartate + ATP -> 4-Phospho-L-aspartate + ADP  (cytoplasm)
   Genes: 1284788.3.256.peg or 1284788.3.3022.peg or 1284788.3.4623.peg

3. aspartate-semialdehyde dehydrogenase, EC 1.2.1.11
   L-Aspartate 4-semialdehyde + NADP+ + phosphate <-> 4-Phospho-L-aspartate + H+ + NADPH  (cytoplasm)
   Genes: 1284788.3.2045_2.peg or 1284788.3.2826_2.peg or 1284788.3.5281_2.peg

4. Choline sulfate sulfohydrolase, EC 3.1.6.6
   Choline sulfate + H2O -> Choline + H+ + sulfate  (cytoplasm)
   Genes: HK30_RS13895

5. choline dehydrogenase, EC 1.1.1.-, 1.1.1.1
   Choline + NAD+ -> betaine aldehyde + H+ + NADH  (cytoplasm)
   Genes: WP_004150827.1 or HK30_RS23610 or HK30_RS0127165 or WP_004151585.1 or HK30_RS07615 or WP_002901714.1 or WP_002886990.1 or HK30_RS14435 or HK30_RS15690 or HK30_RS05640 or WP_002901258.1 or WP_004151164.1 or WP_004151427.1 or HK30_RS15580 or HK30_RS08795 or WP_002904422.1

6. betaine-aldehyde dehydrogenase, EC 1.2.1.8
   betaine aldehyde + H2O + NAD+ -> glycine betaine + 2 H+ + NADH  (cytoplasm)
   Genes: HK30_RS23615

7. betaine-aldehyde dehydrogenase, EC 1.2.1.8
   betaine aldehyde + H2O + NADP+ -> glycine betaine + 2 H+ + NADPH  (cytoplasm)
   Genes: HK30_RS23615

8. Creatine amidinohydrolase
   creatine + H2O <-> Sarcosine + Urea  (cytoplasm)
   Genes: HK30_RS09050

9. homoserine dehydrogenase (NADH), EC 1.1.1.3
   L-homoserine + NAD+ <-> L-Aspartate 4-semialdehyde + H+ + NADH  (cytoplasm)
   Genes: 1284788.3.256_1.peg or 1284788.3.3022_1.peg

10. homoserine dehydrogenase (NADPH), EC 1.1.1.3
   L-homoserine + NADP+ <-> L-Aspartate 4-semialdehyde + H+ + NADPH  (cytoplasm)
   Genes: 1284788.3.256.peg or 1284788.3.3022.peg

11. homoserine kinase, EC 2.7.1.39
   ATP + L-homoserine -> ADP + H+ + O-phosphonato-L-homoserine(2-)  (cytoplasm)
   Genes: 1284788.3.255_6.peg

12. Threonine Synthase, EC 4.2.3.1
   H2O + O-phosphonato-L-homoserine(2-) -> phosphate + L-threonine  (cytoplasm)
   Genes: 1284788.3.254.peg

13. Threonine aldolase
   L-threonine -> Acetaldehyde + Glycine  (cytoplasm)
   Genes: 1284788.3.1392.peg

14. glycine-cleavage complex, EC 1.4.4.2
   Glycine + H+ + Lipoylprotein -> S-Aminomethyldihydrolipoylprotein + CO2  (cytoplasm)
   Genes: HK30_RS14685 or WP_002909092.1

15. glycine cleavage complex, EC 2.1.2.10
   S-Aminomethyldihydrolipoylprotein + 5,6,7,8-Tetrahydrofolate -> Dihydrolipolprotein + 5,10-Methylenetetrahydrofolate + Ammonium  (cytoplasm)
   Genes: (HK30_RS14690 and HK30_RS14695) or HK30_RS13935 or WP_004152007.1

16. glycine-cleavage complex, EC 1.8.1.4
   Dihydrolipolprotein + NAD+ -> H+ + Lipoylprotein + NADH  (cytoplasm)
   Genes: (HK30_RS14685 and HK30_RS14690) or (unknown gene and HK30_RS14690 and unknown gene) or WP_004151782.1

17. glycine C-acetyltransferase irreversible
   Acetyl-CoA + Glycine -> L-2-amino-3-oxobutanoic acid + CoA  (cytoplasm)
   Genes: 1284788.3.3653_4.peg

18. L-threonine dehydrogenase, EC 1.1.1.103
   NAD+ + L-threonine -> L-2-amino-3-oxobutanoic acid + H+ + NADH  (cytoplasm)
   Genes: 1284788.3.3654.peg

19. L-Threonine Deaminase, EC 4.3.1.19
   L-threonine -> 2-Oxobutanoate + Ammonium  (cytoplasm)
   Genes: 1284788.3.2775_2.peg or 1284788.3.3250_3.peg

20. O-carbamoyl-L-serine ammonia-lyase (decarboxylating; pyruvate-forming)
   H2O + H+ + O-Carbamoyl-L-serine <-> CO2 + 2 Ammonium + Pyruvate  (cytoplasm)
   Genes: WP_004151445.1 or WP_002915259.1

21. serine-pyruvate aminotransferase, EC 2.6.1.51
   Pyruvate + L-serine <-> L-alanine + 3-hydroxypyruvate  (cytoplasm)
   Genes: HK30_RS12560 and HK30_RS12560

22. glycerate dehydrogenase, EC 1.1.1.29
   H+ + 3-hydroxypyruvate + NADH <-> D-glycerate + NAD+  (cytoplasm)
   Genes: WP_002901726.1 or WP_002901726.1

23. Glycerate dehydrogenase (NADP), EC 1.1.1.79, 1.1.1.81
   H+ + 3-hydroxypyruvate + NADPH <-> D-glycerate + NADP+  (cytoplasm)
   Genes: WP_002901726.1 or WP_002901726.1

24. 3-Phospho-D-glycerateNAD+ 2-oxidoreductase, EC 1.1.1.95
   3-Phospho-D-glycerate + NAD+ <-> 3-phosphonatooxypyruvate(3-) + H+ + NADH  (cytoplasm)
   Genes: 1284788.3.1475.peg or 1284788.3.3532.peg or 1284788.3.550.peg or 1284788.3.551.peg

25. Phosphoserine Transaminase, EC 2.6.1.52
   3-phosphonatooxypyruvate(3-) + L-glutamate -> 2-Oxoglutarate + O-Phospho-L-serine  (cytoplasm)
   Genes: 1284788.3.5333_2.peg

26. Phosphoserine Phosphatase (L-Serine), EC 3.1.3.3
   H2O + O-Phospho-L-serine -> phosphate + L-serine  (cytoplasm)
   Genes: 1284788.3.272_4.peg or 1284788.3.3194_4.peg or 1284788.3.4715_6.peg

27. L-Serine hydro-lyase (adding homocysteine)
   Hydrogen sulfide + L-serine -> L-cysteine + H2O  (cytoplasm)
   Genes: WP_004150913.1 or HK30_RS17990

28. glycine hydroxymethyltransferase
   L-serine + 5,6,7,8-Tetrahydrofolate -> Glycine + H2O + 5,10-Methylenetetrahydrofolate  (cytoplasm)
   Genes: 1284788.3.4706.peg

29. d_Serine deaminase, EC 4.3.1.18
   D-serine -> Ammonium + Pyruvate  (cytoplasm)
   Genes: HK30_RS20060 or WP_002923300.1

Genes: HK30_RS24815, 1284788.3.2045_2.peg, 1284788.3.2826_2.peg, 1284788.3.5281_2.peg, 1284788.3.256.peg, 1284788.3.3022.peg, 1284788.3.4623.peg, HK30_RS23615, WP_004150827.1, HK30_RS23610, HK30_RS0127165, WP_004151585.1, HK30_RS07615, WP_002901714.1, WP_002886990.1, HK30_RS14435, HK30_RS15690, HK30_RS05640, WP_002901258.1, WP_004151164.1, WP_004151427.1, HK30_RS15580, HK30_RS08795, WP_002904422.1, HK30_RS13895, HK30_RS09050, WP_004150913.1, HK30_RS17990, HK30_RS14685, WP_002909092.1, HK30_RS14690, HK30_RS14695, HK30_RS13935, WP_004152007.1, WP_004151782.1, 1284788.3.4706.peg, 1284788.3.3653_4.peg, WP_002901726.1, 1284788.3.256_1.peg, 1284788.3.3022_1.peg, 1284788.3.255_6.peg, WP_004151445.1, WP_002915259.1, 1284788.3.1475.peg, 1284788.3.3532.peg, 1284788.3.550.peg, 1284788.3.551.peg, 1284788.3.5333_2.peg, 1284788.3.272_4.peg, 1284788.3.3194_4.peg, 1284788.3.4715_6.peg, HK30_RS20060, WP_002923300.1, HK30_RS12560, 1284788.3.1392.peg, 1284788.3.3654.peg, 1284788.3.2775_2.peg, 1284788.3.3250_3.peg, 1284788.3.254.peg

Subsystem: Glycine, serine, alanine, and threonine metabolism